D-Glutamine and D-glutamate metabolism in Prevotella sp. UBA641 (metagenomic species pangenome msp_1263c)
Subsystem of Gut microbiome atlas model msp_1263c, a genome-scale metabolic model of Prevotella sp. UBA641 (metagenomic species pangenome msp_1263c). It holds 3 reactions.
The model file names no subsystems; reactions are grouped by the subsystem or pathway that their identifiers have in BiGG, VMH, KEGG or MetaCyc, so a group may be only a fragment of its pathway.

reaction | equation | compartment | EC | gene rule | PMID
L-Glutamate racemase | L-Glutamate <=> D-Glutamate | cytosol | 5.1.1.3 | - | -
UDP-N-acetylmuramoyl-L-alanine:D-glutamate ligase(ADP-forming) | ATP + D-Glutamate + UDP-N-acetylmuramoyl-L-alanine => ADP + Phosphate + H+ + UDP-N-acetylmuramoyl-L-alanyl-D-glutamate | cytosol | 6.3.2.9 | - | -
UDP-N-acetylmuramate:L-alanine ligase (ADP-forming) | ATP + L-Alanine + UDP-MurNAc => ADP + Phosphate + H+ + UDP-N-acetylmuramoyl-L-alanine | cytosol | 6.3.2.8 | - | -